One subsystem of blankName (saracardoso/Metabolic_Models), a genome-scale metabolic model of Homo sapiens: 19 reactions and 11 genes.

- linoleoyl-CoA + O2 -> H2O2 + trans,cis,cis-2,9,12-octadecatrienoyl-CoA in the peroxisome. MAR03301 (EC 1.3.3.6), encoded by ACOX3 or ACOX1. PMID 8973539, 10407780, 11356167.
- H2O + trans,cis,cis-2,9,12-octadecatrienoyl-CoA -> (3S)-3-hydroxylinoleoyl-CoA in the peroxisome. MAR03302 (EC 4.2.1.17), encoded by HADHA and EHHADH and ECI1 and ECI2. PMID 9920399, 10407780, 7923814, 9568246.
- (3S)-3-hydroxylinoleoyl-CoA + NAD+ -> 3-oxolinoleoyl-CoA + H+ + NADH in the peroxisome. MAR03304 (EC 1.1.1.35, 1.1.1.211), encoded by ACAA1 and EHHADH and HSD17B4. PMID 7846063.
- 3-oxolinoleoyl-CoA + CoA -> acetyl-CoA + cis,cis-palmito-7,10-dienoyl-CoA in the peroxisome. MAR03305 (EC 2.3.1.16), encoded by ACAA1 and MYO5B. PMID 10407780, 9920399, 7923814, 9568246.
- cis,cis-palmito-7,10-dienoyl-CoA + O2 -> H2O2 + trans,cis,cis-2,7,10-hexadecatrienoyl-CoA in the peroxisome. MAR03306 (EC 1.3.3.6), encoded by ACOX3 or ACOX1. PMID 8973539, 10407780, 11356167.
- H2O + trans,cis,cis-2,7,10-hexadecatrienoyl-CoA -> (3S)-3-hydroxy-cis,cis-palmito-7,10-dienoyl-CoA in the peroxisome. MAR03307 (EC 4.2.1.17), encoded by HADHA and EHHADH and ECI1 and ECI2. PMID 9920399, 9568246, 7923814, 10407780, 7775433, 10407780.
- (3S)-3-hydroxy-cis,cis-palmito-7,10-dienoyl-CoA + NAD+ -> 3-oxo-cis,cis-7,10-hexadecadienoyl-CoA + H+ + NADH in the peroxisome. MAR03309 (EC 1.1.1.35, 1.1.1.211), encoded by ACAA1 and EHHADH and HSD17B4. PMID 10407780, 7775433.
- 3-oxo-cis,cis-7,10-hexadecadienoyl-CoA + CoA -> acetyl-CoA + cis,cis-myristo-5,8-dienoyl-CoA in the peroxisome. MAR03310 (EC 2.3.1.16), encoded by ACAA1 and MYO5B. PMID 10407780, 9568246, 7923814, 9920399, 7775433, 10407780.
- cis,cis-myristo-5,8-dienoyl-CoA + O2 -> H2O2 + trans-2-cis,cis-5,8-tetradecatrienoyl-CoA in the peroxisome. MAR03311 (EC 1.3.3.6), encoded by ACOX3 or ACOX1. PMID 8973539, 10407780, 11356167.
- H2O + trans-2-cis,cis-5,8-tetradecatrienoyl-CoA -> 3(S)-hydroxy-(5Z,8Z)-tetradecadienoyl-CoA in the peroxisome. MAR03312 (EC 4.2.1.17), encoded by HADHA and EHHADH and ECI1 and ECI2. PMID 9920399, 10407780, 7923814, 9568246.
- 3(S)-hydroxy-(5Z,8Z)-tetradecadienoyl-CoA + NAD+ -> 3-oxo-cis,cis-5,8-tetradecadienoyl-CoA + H+ + NADH in the peroxisome. MAR03314 (EC 1.1.1.35, 1.1.1.211), encoded by ACAA1 and EHHADH and HSD17B4. PMID 11451959.
- 3-oxo-cis,cis-5,8-tetradecadienoyl-CoA + CoA -> acetyl-CoA + cis,cis-3,6-dodecadienoyl-CoA in the peroxisome. MAR03315 (EC 2.3.1.16), encoded by ACAA1 and MYO5B. PMID 10407780, 9920399, 7923814, 9568246.
- cis,cis-3,6-dodecadienoyl-CoA -> trans,cis-lauro-2,6-dienoyl-CoA in the peroxisome. MAR03316 (EC 5.3.3.8), encoded by HADHA and EHHADH and ECI1 and ECI2. PMID 10407780.
- H2O + trans,cis-lauro-2,6-dienoyl-CoA -> (3S)-3-hydroxydodec-cis-6-enoyl-CoA in the peroxisome. MAR03317 (EC 4.2.1.17), encoded by HADHA and EHHADH and ECI1 and ECI2. PMID 9920399, 10407780, 7923814, 9568246.
- (3S)-3-hydroxydodec-cis-6-enoyl-CoA + NAD+ -> 3-oxolaur-6-cis-enoyl-CoA + H+ + NADH in the peroxisome. MAR03319 (EC 1.1.1.35, 1.1.1.211), encoded by ACAA1 and EHHADH and HSD17B4.
- 3-oxolaur-6-cis-enoyl-CoA + CoA -> 4-cis-decenoyl-CoA + acetyl-CoA in the peroxisome. MAR03320 (EC 2.3.1.16), encoded by ACAA1 and MYO5B. PMID 7923814, 9920399, 10407780, 9568246.
- 4-cis-decenoyl-CoA -> 2-trans-4-cis-decadienoyl-CoA + 2 H+ in the peroxisome. MAR03321 (EC 1.3.3.6), encoded by ACOX3 or ACOX1. PMID 8973539, 10407780, 11356167.
- 2-trans-4-cis-decadienoyl-CoA + H+ + NADH -> NAD+ + trans-3-decenoyl-CoA in the peroxisome. MAR03322 (EC 1.3.1.34), encoded by DECR1 or DECR2. PMID 7775433, 11356164.
- (2E)-decenoyl-CoA <-> trans-3-decenoyl-CoA in the peroxisome. MAR03323 (EC 5.3.3.8), encoded by HADHA and EHHADH and ECI1 and ECI2.

Genes: ACOX3, ACOX1, HADHA, EHHADH, ECI1, ECI2, ACAA1, HSD17B4, MYO5B, DECR1, DECR2

Subsystem: Beta oxidation of di-unsaturated fatty acids (n-6) (peroxisomal)